A KEGG organism pathway
Organism: Clostridium botulinum E3 (Prokaryotes > Bacteria > Clostridia > Clostridium)
Genes are placed on KEGG's reference pathway by orthology. The organism may not use every step.

## Reaction sequence 1
(1) L-Glutamate => gamma-L-Glutamyl-L-cysteine. ATP + L-Glutamate + L-Cysteine <=> ADP + Orthophosphate + gamma-L-Glutamyl-L-cysteine (R00894, EC 6.3.2.2). Catalysed by glutamate---cysteine ligase: gshAB (CLH_1518).
(2) gamma-L-Glutamyl-L-cysteine => Glutathione. ATP + gamma-L-Glutamyl-L-cysteine + Glycine <=> ADP + Orthophosphate + Glutathione (R00497, EC 6.3.2.3). Catalysed by glutamate---cysteine ligase / glutathione synthase: gshAB.

## Further reactions
  Glutathione => Glutathione disulfide. Hydrogen peroxide + 2 Glutathione <=> Glutathione disulfide + 2 H2O (R00274, EC 1.11.1.9). Catalysed by glutathione peroxidase: CLH_3329.
  Cys-Gly => Glycine + L-Cysteine. Cys-Gly + H2O <=> L-Cysteine + Glycine (R00899, EC 3.4.13.-). Catalysed by dipeptidase D: CLH_0543.
  R-S-Cysteinylglycine => S-Substituted L-cysteine + Glycine. R-S-Cysteinylglycine + H2O <=> S-Substituted L-cysteine + Glycine (R04951, EC 3.4.13.-). Catalysed by dipeptidase D: CLH_0543.
  NADP+ => NADPH. Isocitrate + NADP+ <=> 2-Oxoglutarate + CO2 + NADPH + H+ (R00267, EC 1.1.1.42). Catalysed by isocitrate dehydrogenase: CLH_2401.
  Putrescine => Spermidine. S-Adenosylmethioninamine + Putrescine <=> 5'-Methylthioadenosine + Spermidine (R01920, EC 2.5.1.16). Catalysed by spermidine synthase: speE (CLH_0947).
  Cadaverine => Aminopropylcadaverine. S-Adenosylmethioninamine + Cadaverine <=> 5'-Methylthioadenosine + Aminopropylcadaverine (R08359, EC 2.5.1.16). Catalysed by spermidine synthase: speE.

Name of this pathway: Glutathione metabolism - Clostridium botulinum E3
KEGG pathway cbt00480
Class: Metabolism > Metabolism of other amino acids
